Histidine metabolism in an organism or community that the file does not name
Subsystem of JX_bin_9_pep (JianfengLiu1/Biohydrogen_GEMs_iMeta), a genome-scale metabolic model of an organism or community that the file does not name. It holds 10 reactions and 9 genes.
The model file names no subsystems; reactions are grouped by the subsystem or pathway that their identifiers have in BiGG, VMH, KEGG or MetaCyc, so a group may be only a fragment of its pathway.

reaction | equation | compartment | EC | gene rule | PMID
Phosphoribosylpyrophosphate synthetase | ATP + Alpha-D-Ribose 5-phosphate <=> AMP + H+ + 5-Phospho-alpha-D-ribose 1-diphosphate | cytosol | 2.7.6.1 | JX_bin_9_GM001168 | -
ATP phosphoribosyltransferase | ATP + 5-Phospho-alpha-D-ribose 1-diphosphate => Diphosphate + 1-(5-Phosphoribosyl)-ATP | cytosol | 2.4.2.17 | JX_bin_9_GM000338 | -
Phosphoribosyl-ATP pyrophosphatase | H2O + 1-(5-Phosphoribosyl)-ATP => H+ + Diphosphate + 1-(5-Phosphoribosyl)-AMP | cytosol | 3.6.1.31 | JX_bin_9_GM000899 or JX_bin_9_GM000938 | -
Phosphoribosyl-AMP cyclohydrolase | H2O + 1-(5-Phosphoribosyl)-AMP => 1-(5-Phosphoribosyl)-5-[(5-phosphoribosylamino)methylideneamino]imidazole-4-carboxamide | cytosol | 3.5.4.19 | JX_bin_9_GM000899 | -
1-(5-phosphoribosyl)-5-[(5-phosphoribosylamino)methylideneamino)imidazole-4-carboxamide isomerase | 1-(5-Phosphoribosyl)-5-[(5-phosphoribosylamino)methylideneamino]imidazole-4-carboxamide <=> 5-[(5-phospho-1-deoxyribulos-1-ylamino)methylideneamino]-1-(5-phosphoribosyl)imidazole-4-carboxamide | cytosol | 5.3.1.16 | JX_bin_9_GM000897 | -
Imidazole-glycerol-3-phosphate synthase | L-Glutamine + 5-[(5-phospho-1-deoxyribulos-1-ylamino)methylideneamino]-1-(5-phosphoribosyl)imidazole-4-carboxamide => 5-Amino-1-(5-Phospho-D-ribosyl)imidazole-4-carboxamide + D-erythro-1-(Imidazol-4-yl)glycerol 3-phosphate + L-Glutamate + H+ | cytosol | 2.4.2.-, 4.1.3.- | JX_bin_9_GM000898 | -
Imidazoleglycerol-phosphate dehydratase | D-erythro-1-(Imidazol-4-yl)glycerol 3-phosphate => H2O + 3-(Imidazol-4-yl)-2-oxopropyl phosphate | cytosol | 4.2.1.19 | JX_bin_9_GM000342 | -
Histidinol-phosphate transaminase | L-Glutamate + 3-(Imidazol-4-yl)-2-oxopropyl phosphate => 2-Oxoglutarate + L-Histidinol phosphate | cytosol | 2.6.1.9 | JX_bin_9_GM000340 | -
Histidinol-phosphatase | H2O + L-Histidinol phosphate => L-Histidinol + Phosphate | cytosol | 3.1.3.15 | JX_bin_9_GM000342 | -
Histidinol dehydrogenase | H2O + L-Histidinol + 2 Nicotinamide adenine dinucleotide => 3 H+ + L-Histidine + 2 Nicotinamide adenine dinucleotide - reduced | cytosol | 1.1.1.23 | JX_bin_9_GM000339 | -

Genes: JX_bin_9_GM000338, JX_bin_9_GM000339, JX_bin_9_GM000342, JX_bin_9_GM000340, JX_bin_9_GM000898, JX_bin_9_GM000899, JX_bin_9_GM000938, JX_bin_9_GM000897, JX_bin_9_GM001168